Exchange and demand reactions in Gardnerella vaginalis JCP8066
Subsystem of 1261064.4 (emmamglass/bacterialvaginosis_interactions), a genome-scale metabolic model of Gardnerella vaginalis JCP8066. It holds 69 reactions.

Boundary reactions, extracellular, both ways: Celloheptaose; Tetrathionate; L-ala-L-leu; Supraene; Malonyl-CoA; fructoselysine; L-Malate; fe3; Mn2+; Selenocysteine; L-ala-L-his; 3-Methyl-2-oxobutanoate; Sulfate; Ala-Ala; Catechol; Dethiobiotin; Cl-; K+; Quinolinate; Selenite; 3MOP; L-alanine-D-glutamate-meso-2,6-diaminoheptanedioate-D-alanine; L-met-L-ala; Farnesyldiphosphate; Citrate; Sphinganine 1-phosphate; L-Prolinylglycine; Farnesylfarnesylgeraniol; UDP-N-acetylglucosamine; Oxaloacetate; Mg; TPP; Tetradecenoyl-CoA; dAMP; Ca2+; L-ala-L-gln; Co3+; Na+; FADH2; 5-Methyltetrahydrofolate; tetracosanoate; H2O; H+; Sulfite; methymenaquinol 7; L-Alanine; L-Arginine; L-Asparagine; L-Aspartate; L-Cysteine; L-Glutamine; L-Glutamate; Glycine; L-Histidine; L-Isoleucine; L-Leucine; L-Lysine; L-Methionine; L-Phenylalanine; L-Proline; L-Serine; L-Threonine; L-Tryptophan; L-Tyrosine; L-Valine; D-Glucose; Co2+; Fe2+.
Boundary reactions, cytosol, leaves the system: Biomass.